Miscellaneous in Escherichia coli O104 H4 str 11 4632 C4
Subsystem of AGORA2 Escherichia coli O104 H4 str 11 4632 C4, a genome-scale metabolic model of Escherichia coli O104 H4 str 11 4632 C4, version 2.01. It holds 15 reactions and 32 genes.

reaction | equation | compartment | EC | gene rule | PMID
AAPAT: ADP:alpha-D-aldose-1-phosphate adenylyltransferase | ADP + beta-L-Aldose 1-phosphate <-> ADP-aldose + phosphate | cytosol | - | WP_001090348.1 | -
AMDH: Amide hydrolase | Amide + H2O <-> R total + Ammonium | cytosol | - | EUNG_RS04155 or WP_001298964.1 | -
CSDPGS: cyclic 2,3-diphosphoglycerate synthase | 2,3-bisphosphonato-D-glycerate(5-) + ATP + H+ <-> ADP + Cyclic 2,3-bisphospho-D-glycerate + phosphate | cytosol | - | EUNG_RS10930 or WP_001219242.1 | -
GLYALDPP: D-Glyceraldehyde 3-phosphate phosphatase | L-arginine + Glyceraldehyde 3-phosphate <-> H+ + L-N2-(2-Carboxyethyl)arginine + phosphate | cytosol | - | WP_000357259.1 or EUNG_RS08275 | -
H2CO3D: Carboxylic Acid Dissociation | CO2 + H2O <-> H+ + Bicarbonate | cytosol | 4.2.1.1 | WP_000651599.1 or EUNG_RS24415 or WP_000658652.1 or EUNG_RS01175 | -
HMR_9492: Peptidylproline Cis-Trans-Isomerase | Peptidylproline-(Omega=0) <-> Peptidylproline-(Omega=180) | cytosol | 5.2.1.8 | WP_000861334.1 or WP_000969376.1 | -
HMR_9522: Aminoacyl-tRNA Aminoacylhydrolase | N-Substituted-Aminoacyl-tRNA + H2O -> N-Substituted-Amino-Acid + tRNA | cytosol | 3.1.1.29 | EUNG_RS04815 | -
HMR_9549: S-Adenosyl-L-Methionine:2- (3-Carboxy-3-Aminopropyl)-L-Histidine Methyltransferase | Peptide-2-[3-Carboxy-3-(Methylammonio)Propyl]-L-Histidine + S-Adenosyl-L-homocysteine + H+ <-> Peptide-2-(3-Carboxy-3-Aminopropyl)-L-Histidine + S-Adenosyl-L-methionine | cytosol | 2.1.1.98 | WP_000068701.1 | -
OHNADOR: alcohol:NAD+ oxidoreductase | 2-Hydroxymethylnaphthalene + NAD+ <-> 2-Naphthaldehyde + H+ + NADH | cytosol | - | WP_000737352.1 or EUNG_RS19290 or EUNG_RS18015 or WP_001386983.1 or EUNG_RS06255 or WP_000061766.1 or EUNG_RS04555 or EUNG_RS24480 or EUNG_RS02445 or EUNG_RS29535 | -
OHOR: alcohol:NAD+ oxidoreductase | 1-Hydroxymethylnaphthalene + NAD+ <-> 1-Naphthaldehyde + H+ + NADH | cytosol | - | EUNG_RS19290 or WP_000737352.1 or WP_000061766.1 or EUNG_RS18015 or WP_001386983.1 or EUNG_RS06255 or EUNG_RS24480 or EUNG_RS04555 or EUNG_RS29535 or EUNG_RS02445 | -
PDT: NAD+:peptide-diphthamide N-(ADP-D-ribosyl)transferase | NAD+ + Peptide diphthamide <-> H+ + Nicotinamide + Peptide N-(ADP-D-ribosyl)diphthamide | cytosol | - | WP_000477808.1 or EUNG_RS01855 | -
POHNADOR: primary_alcohol:NAD+ oxidoreductase | Primary alcohol + NAD+ <-> Aldehyde + H+ + NADH | cytosol | - | WP_000737352.1 or EUNG_RS19290 or WP_001386983.1 or EUNG_RS06255 or EUNG_RS18015 or WP_000061766.1 or EUNG_RS24480 or EUNG_RS04555 or EUNG_RS02445 or EUNG_RS29535 | -
PPH: [Acetyl-CoA carboxylase] phosphate phosphohydrolase | [Acetyl-CoA carboxylase] phosphate + H2O <-> [Acetyl-CoA carboxylase] + H+ + phosphate | cytosol | - | WP_000057871.1 or WP_000482901.1 | -
PRDX: Peroxidase (Multiple Substrates) | Hydrogen peroxide + methanol -> formaldehyde + 2 H2O | cytosol | 1.11.1.21, 1.11.1.6, 1.11.1.7 | (EUNG_RS04225 or EUNG_RS16250) or (WP_001199172.1 or EUNG_RS04225) | -
SOHOR: Secondary_alcohol:NAD+ oxidoreductase | Secondary alcohol + NAD+ <-> H+ + Ketone + NADH | cytosol | - | WP_000061766.1 or EUNG_RS06255 or WP_001386983.1 or EUNG_RS18015 or EUNG_RS19290 or WP_000737352.1 or EUNG_RS02445 or EUNG_RS29535 or EUNG_RS24480 or EUNG_RS04555 | -

Genes: WP_001090348.1, EUNG_RS04155, WP_001298964.1, EUNG_RS10930, WP_001219242.1, WP_000357259.1, EUNG_RS08275, WP_000651599.1, EUNG_RS24415, WP_000658652.1, EUNG_RS01175, WP_000861334.1, WP_000969376.1, EUNG_RS04815, WP_000068701.1, WP_000737352.1, EUNG_RS19290, EUNG_RS18015, WP_001386983.1, EUNG_RS06255, WP_000061766.1, EUNG_RS04555, EUNG_RS24480, EUNG_RS02445, EUNG_RS29535, WP_000477808.1, EUNG_RS01855, WP_000057871.1, WP_000482901.1, EUNG_RS04225, EUNG_RS16250, WP_001199172.1